pentachlorophenol degradation in an organism or community that the file does not name
Subsystem of ecoli (jotech/gapseq), a genome-scale metabolic model of an organism or community that the file does not name. It holds 28 reactions and 12 genes.

- H+ + NADH + Maleylacetate => NAD + 3-Oxoadipate in the cytosol. 3-oxoadipate:NAD+ oxidoreductase (EC 1.3.1.32), encoded by NP_414846.1 or NP_415816.1 or NP_415903.4 or NP_415933.1 or NP_415961.1 or NP_416042.2 or NP_417147.1 or NP_418045.4. KEGG R02988; MetaNetX MNXR107871.
- H+ + NADPH + Maleylacetate => NADP + 3-Oxoadipate in the cytosol. 3-oxoadipate:NADP+ oxidoreductase (EC 1.3.1.32), encoded by NP_414846.1 or NP_415816.1 or NP_415903.4 or NP_415933.1 or NP_415961.1 or NP_416042.2 or NP_417147.1 or NP_418045.4. KEGG R02989; MetaNetX MNXR107872.
- S-(2,2-Dichloro-1-hydroxy)ethyl glutathione => GSH + 2,2-Dichloroacetaldehyde in the cytosol. S-(2,2-dichloro-1-hydroxy)ethyl-glutathione 2,2-dichloroacetaldehyde-lyase (glutathione-forming) (EC 2.5.1.18), encoded by NP_415359.4 or NP_416152.1 or NP_416804.1. KEGG R07091; MetaNetX MNXR110799.
- 2 GSH + Tetrachlorohydroquinone <=> H+ + Oxidized glutathione + Cl- + 2,3,6-Trichlorohydroquinone in the cytosol. rxn03702 (EC 1.8.5.7), encoded by NP_417573.1. KEGG R05402; MetaNetX MNXR109550.
- 2 GSH + 2,3,6-Trichlorohydroquinone <=> H+ + Oxidized glutathione + Cl- + 2,6-Dichlorohydroquinone in the cytosol. rxn03703 (EC 2.5.1.18), encoded by NP_415359.4 or NP_416152.1 or NP_416804.1. KEGG R05403; MetaNetX MNXR109551.
- GSH + 2,2-Dichlorooxirane <=> H+ + Cl- + 2-(S-Glutathionyl)acetyl chloride in the cytosol. 1,1-dichloroethylene-epoxide:glutathione S-(chloroepoxyethyl)transferase [2-(S-glutathionyl)acetyl-chloride-forming] (EC 2.5.1.18), encoded by NP_415359.4 or NP_416152.1 or NP_416804.1. KEGG R07092; MetaNetX MNXR110800.
- GSH + Chloroacetyl chloride <=> H+ + Cl- + S-(2-Chloroacetyl)glutathione in the cytosol. chloroacetyl-chloride:glutathione S-chloroacetyltransferase (EC 2.5.1.18), encoded by NP_415359.4 or NP_416152.1 or NP_416804.1. KEGG R07093; MetaNetX MNXR110801.
- GSH + TCE <=> H+ + Cl- + DCVG in the cytosol. trichloroethene:glutathione S-(1,2-dichlorovinyl)transferase (EC 2.5.1.18), encoded by NP_415359.4 or NP_416152.1 or NP_416804.1. KEGG R07100; MetaNetX MNXR110808.
- GSH + 2-(S-Glutathionyl)acetyl chloride <=> H+ + Cl- + 2-(S-Glutathionyl)acetyl glutathione in the cytosol. 2-(S-glutathionyl)acetyl-chloride:glutathione 2-(S-glutathionyl)acetyltransferase (EC 2.5.1.18), encoded by NP_415359.4 or NP_416152.1 or NP_416804.1. KEGG R07094; MetaNetX MNXR110802.
- GSH + (1R,2S)-Naphthalene epoxide <=> (1R)-Hydroxy-(2R)-glutathionyl-1,2-dihydronaphthalene in the cytosol. (1R)-hydroxy-(2R)-glutathionyl-1,2-dihydronaphthalene glutathione-lyase (epoxide-forming) (EC 2.5.1.18), encoded by NP_415359.4 or NP_416152.1 or NP_416804.1. KEGG R07002; MetaNetX MNXR110715.
- GSH + (1S,2R)-Naphthalene epoxide <=> (1R)-Glutathionyl-(2R)-hydroxy-1,2-dihydronaphthalene in the cytosol. (1R)-glutathionyl-(2R)-hydroxy-1,2-dihydronaphthalene glutathione-lyase (epoxide-forming) (EC 2.5.1.18), encoded by NP_415359.4 or NP_416152.1 or NP_416804.1. KEGG R07003; MetaNetX MNXR110716.
- GSH + (1S,2R)-Naphthalene epoxide <=> (1S)-Hydroxy-(2S)-glutathionyl-1,2-dihydronaphthalene in the cytosol. (1S)-hydroxy-(2S)-glutathionyl-1,2-dihydronaphthalene glutathione-lyase (epoxide-forming) (EC 2.5.1.18), encoded by NP_415359.4 or NP_416152.1 or NP_416804.1. KEGG R07004; MetaNetX MNXR110717.
- GSH + 1-Nitronaphthalene-7,8-oxide <=> 1-Nitro-7-hydroxy-8-glutathionyl-7,8-dihydronaphthalene in the cytosol. 1-nitro-7-hydroxy-8-glutathionyl-7,8-dihydronaphthalene glutathione-lyase (epoxide-forming) (EC 2.5.1.18), encoded by NP_415359.4 or NP_416152.1 or NP_416804.1. KEGG R07023; MetaNetX MNXR110735.
- GSH + 1-Nitronaphthalene-7,8-oxide <=> 1-Nitro-7-glutathionyl-8-hydroxy-7,8-dihydronaphthalene in the cytosol. 1-nitro-7-glutathionyl-8-hydroxy-7,8-dihydronaphthalene glutathione-lyase (epoxide-forming) (EC 2.5.1.18), encoded by NP_415359.4 or NP_416152.1 or NP_416804.1. KEGG R07024; MetaNetX MNXR110736.
- GSH + 1-Nitronaphthalene-5,6-oxide <=> 1-Nitro-5-hydroxy-6-glutathionyl-5,6-dihydronaphthalene in the cytosol. 1-nitro-5-hydroxy-6-glutathionyl-5,6-dihydronaphthalene glutathione-lyase (epoxide-forming) (EC 2.5.1.18), encoded by NP_415359.4 or NP_416152.1 or NP_416804.1. KEGG R07025; MetaNetX MNXR110737.
- GSH + 1-Nitronaphthalene-5,6-oxide <=> 1-Nitro-5-glutathionyl-6-hydroxy-5,6-dihydronaphthalene in the cytosol. 1-nitro-5-glutathionyl-6-hydroxy-5,6-dihydronaphthalene glutathione-lyase (epoxide-forming) (EC 2.5.1.18), encoded by NP_415359.4 or NP_416152.1 or NP_416804.1. KEGG R07026; MetaNetX MNXR110738.
- GSH + Bromobenzene-3,4-oxide <=> 3,4-Dihydro-3-hydroxy-4-S-glutathionyl bromobenzene in the cytosol. 3,4-dihydro-3-hydroxy-4-S-glutathionyl bromobenzene glutathione-lyase (epoxide-forming) (EC 2.5.1.18), encoded by NP_415359.4 or NP_416152.1 or NP_416804.1. KEGG R07069; MetaNetX MNXR110777.
- GSH + Bromobenzene-2,3-oxide <=> 2,3-Dihydro-2-S-glutathionyl-3-hydroxy bromobenzene in the cytosol. 2,3-dihydro-2-S-glutathionyl-3-hydroxy bromobenzene glutathione-lyase (epoxide-forming) (EC 2.5.1.18), encoded by NP_415359.4 or NP_416152.1 or NP_416804.1. KEGG R07070; MetaNetX MNXR110778.
- GSH + Benzo[a]pyrene-4,5-oxide <=> 4,5-Dihydro-4-hydroxy-5-S-glutathionyl-benzo[a]pyrene in the cytosol. 4,5-dihydro-4-hydroxy-5-S-glutathionyl-benzo[a]pyrene glutathione-lyase (epoxide-forming) (EC 2.5.1.18), encoded by NP_415359.4 or NP_416152.1 or NP_416804.1. KEGG R07083; MetaNetX MNXR110791.
- GSH + Benzo[a]pyrene-7,8-diol <=> H2O + 7,8-Dihydro-7-hydroxy-8-S-glutathionyl-benzo[a]pyrene in the cytosol. 7,8-dihydro-7-hydroxy-8-S-glutathionyl-benzo[a]pyrene hydrolase (EC 2.5.1.18), encoded by NP_415359.4 or NP_416152.1 or NP_416804.1. KEGG R07084; MetaNetX MNXR110792.
- GSH + Benzo[a]pyrene-cis-7,8-dihydrodiol <=> H2O + 7,8-Dihydro-7-hydroxy-8-S-glutathionyl-benzo[a]pyrene in the cytosol. 7,8-dihydro-7-hydroxy-8-S-glutathionyl-benzo[a]pyrene hydrolase (EC 2.5.1.18), encoded by NP_415359.4 or NP_416152.1 or NP_416804.1.
- GSH + 1,2-Dibromoethane <=> H+ + 2 HBr + Glutathione episulfonium ion in the cytosol. 1,2-dibromoethane:glutathione ethylenetransferase (episulfonium-forming) (EC 2.5.1.18), encoded by NP_415359.4 or NP_416152.1 or NP_416804.1. KEGG R07113; MetaNetX MNXR110821.
- GSH + 2-Bromoacetaldehyde <=> H+ + HBr + S-(Formylmethyl)glutathione in the cytosol. 2-bromoacetaldehyde:glutathione S-(formylmethyl)transferase (EC 2.5.1.18), encoded by NP_415359.4 or NP_416152.1 or NP_416804.1. KEGG R07116; MetaNetX MNXR110824.
- GSH + RX <=> H+ + HX + R-S-Glutathione in the cytosol. RX:glutathione R-transferase (EC 2.5.1.18), encoded by NP_415359.4 or NP_416152.1 or NP_416804.1.
- GSH + R-CN <=> H+ + HCN + R-S-Glutathione in the cytosol. R-nitrile:glutathione R-transferase (EC 2.5.1.18), encoded by NP_415359.4 or NP_416152.1 or NP_416804.1. KEGG R08511; MetaNetX MNXR112054.
- GSH + Aldophosphamide => H2O + 4-Glutathionyl cyclophosphamide in the cytosol. 4-glutathionyl cyclophosphamide hydrolase (EC 2.5.1.18), encoded by NP_415359.4 or NP_416152.1 or NP_416804.1. KEGG R08280; MetaNetX MNXR111835.
- GSH + 2,3-Epoxyaflatoxin B1 <=> Aflatoxin B1exo-8,9-epoxide-GSH in the cytosol. glutathione-S-transferase (EC 2.5.1.18), encoded by NP_415359.4 or NP_416152.1 or NP_416804.1.
- H+ + NADH + 5-Methylmaleylacetate => NAD + 2-Methyl-3-oxoadipate in the cytosol. maleylacetate reductase (EC 1.3.1.32), encoded by NP_414846.1 or NP_415816.1 or NP_415903.4 or NP_415933.1 or NP_415961.1 or NP_416042.2 or NP_417147.1 or NP_418045.4.

Genes: NP_414846.1, NP_415816.1, NP_415903.4, NP_415933.1, NP_415961.1, NP_416042.2, NP_417147.1, NP_418045.4, NP_417573.1, NP_415359.4, NP_416152.1, NP_416804.1